# Liver carboxylesterase 1 (gene CES1, UniProt P23141, HMDBP00497, locus 16q22.2); also called ACAT, Acyl-coenzyme A:cholesterol acyltransferase, Brain carboxylesterase hBr1, Cocaine carboxylesterase, Egasyn, HMSE, Monocyte/macrophage serine esterase, REH, Retinyl ester hydrolase, Serine esterase 1, TGH, Triacylglycerol hydrolase, Carboxylesterase 1, Methylumbelliferyl-acetate deacetylase 1, CE-1, hCE-1 (part 13 of 28)

Organism: Homo sapiens

## Associated metabolites
TG(16:1(9Z)/20:4(5Z,8Z,11Z,14Z)/22:1(13Z)); TG(16:1(9Z)/20:4(5Z,8Z,11Z,14Z)/24:1(15Z)); TG(16:1(9Z)/20:4(5Z,8Z,11Z,14Z)/18:2(9Z,12Z)); TG(16:1(9Z)/20:4(5Z,8Z,11Z,14Z)/18:3(6Z,9Z,12Z)); TG(16:1(9Z)/20:4(5Z,8Z,11Z,14Z)/20:2n6); TG(16:1(9Z)/20:4(5Z,8Z,11Z,14Z)/20:3n6); TG(16:1(9Z)/20:4(5Z,8Z,11Z,14Z)/22:2(13Z,16Z)); TG(16:1(9Z)/20:4(5Z,8Z,11Z,14Z)/22:4(7Z,10Z,13Z,16Z)); TG(16:1(9Z)/20:4(5Z,8Z,11Z,14Z)/22:5(4Z,7Z,10Z,13Z,16Z)); TG(16:1(9Z)/20:4(5Z,8Z,11Z,14Z)/18:3(9Z,12Z,15Z)); TG(16:1(9Z)/20:4(5Z,8Z,11Z,14Z)/18:4(6Z,9Z,12Z,15Z)); TG(16:1(9Z)/20:4(5Z,8Z,11Z,14Z)/20:4(8Z,11Z,14Z,17Z)); TG(16:1(9Z)/20:4(5Z,8Z,11Z,14Z)/20:5(5Z,8Z,11Z,14Z,17Z)); TG(16:1(9Z)/20:4(5Z,8Z,11Z,14Z)/22:5(7Z,10Z,13Z,16Z,19Z)); TG(16:1(9Z)/20:4(5Z,8Z,11Z,14Z)/22:6(4Z,7Z,10Z,13Z,16Z,19Z)); TG(16:1(9Z)/20:4(5Z,8Z,11Z,14Z)/O-18:0); TG(16:1(9Z)/22:2(13Z,16Z)/16:1(9Z)); TG(16:1(9Z)/22:2(13Z,16Z)/18:1(11Z)); TG(16:1(9Z)/22:2(13Z,16Z)/18:1(9Z)); TG(16:1(9Z)/22:2(13Z,16Z)/20:1(11Z)); TG(16:1(9Z)/22:2(13Z,16Z)/20:3(5Z,8Z,11Z)); TG(16:1(9Z)/22:2(13Z,16Z)/22:1(13Z)); TG(16:1(9Z)/22:2(13Z,16Z)/24:1(15Z)); TG(16:1(9Z)/22:2(13Z,16Z)/18:2(9Z,12Z)); TG(16:1(9Z)/22:2(13Z,16Z)/18:3(6Z,9Z,12Z)); TG(16:1(9Z)/22:2(13Z,16Z)/20:2n6); TG(16:1(9Z)/22:2(13Z,16Z)/20:3n6); TG(16:1(9Z)/22:2(13Z,16Z)/20:4(5Z,8Z,11Z,14Z)); TG(16:1(9Z)/22:2(13Z,16Z)/22:2(13Z,16Z)); TG(16:1(9Z)/22:2(13Z,16Z)/22:4(7Z,10Z,13Z,16Z)); TG(16:1(9Z)/22:2(13Z,16Z)/22:5(4Z,7Z,10Z,13Z,16Z)); TG(16:1(9Z)/22:2(13Z,16Z)/18:3(9Z,12Z,15Z)); TG(16:1(9Z)/22:2(13Z,16Z)/18:4(6Z,9Z,12Z,15Z)); TG(16:1(9Z)/22:2(13Z,16Z)/20:4(8Z,11Z,14Z,17Z)); TG(16:1(9Z)/22:2(13Z,16Z)/20:5(5Z,8Z,11Z,14Z,17Z)); TG(16:1(9Z)/22:2(13Z,16Z)/22:5(7Z,10Z,13Z,16Z,19Z)); TG(16:1(9Z)/22:2(13Z,16Z)/22:6(4Z,7Z,10Z,13Z,16Z,19Z)); TG(16:1(9Z)/22:2(13Z,16Z)/O-18:0); TG(16:1(9Z)/22:4(7Z,10Z,13Z,16Z)/16:1(9Z)); TG(16:1(9Z)/22:4(7Z,10Z,13Z,16Z)/18:1(11Z)); TG(16:1(9Z)/22:4(7Z,10Z,13Z,16Z)/18:1(9Z)); TG(16:1(9Z)/22:4(7Z,10Z,13Z,16Z)/20:1(11Z)); TG(16:1(9Z)/22:4(7Z,10Z,13Z,16Z)/20:3(5Z,8Z,11Z)); TG(16:1(9Z)/22:4(7Z,10Z,13Z,16Z)/22:1(13Z)); TG(16:1(9Z)/22:4(7Z,10Z,13Z,16Z)/24:1(15Z)); TG(16:1(9Z)/22:4(7Z,10Z,13Z,16Z)/18:2(9Z,12Z)); TG(16:1(9Z)/22:4(7Z,10Z,13Z,16Z)/18:3(6Z,9Z,12Z)); TG(16:1(9Z)/22:4(7Z,10Z,13Z,16Z)/20:2n6); TG(16:1(9Z)/22:4(7Z,10Z,13Z,16Z)/20:3n6); TG(16:1(9Z)/22:4(7Z,10Z,13Z,16Z)/20:4(5Z,8Z,11Z,14Z)); TG(16:1(9Z)/22:4(7Z,10Z,13Z,16Z)/22:2(13Z,16Z)); TG(16:1(9Z)/22:4(7Z,10Z,13Z,16Z)/22:4(7Z,10Z,13Z,16Z)); TG(16:1(9Z)/22:4(7Z,10Z,13Z,16Z)/22:5(4Z,7Z,10Z,13Z,16Z)); TG(16:1(9Z)/22:4(7Z,10Z,13Z,16Z)/18:3(9Z,12Z,15Z)); TG(16:1(9Z)/22:4(7Z,10Z,13Z,16Z)/18:4(6Z,9Z,12Z,15Z)); TG(16:1(9Z)/22:4(7Z,10Z,13Z,16Z)/20:4(8Z,11Z,14Z,17Z)); TG(16:1(9Z)/22:4(7Z,10Z,13Z,16Z)/20:5(5Z,8Z,11Z,14Z,17Z)); TG(16:1(9Z)/22:4(7Z,10Z,13Z,16Z)/22:5(7Z,10Z,13Z,16Z,19Z)); TG(16:1(9Z)/22:4(7Z,10Z,13Z,16Z)/22:6(4Z,7Z,10Z,13Z,16Z,19Z)); TG(16:1(9Z)/22:4(7Z,10Z,13Z,16Z)/O-18:0); TG(16:1(9Z)/22:5(4Z,7Z,10Z,13Z,16Z)/16:1(9Z)); TG(16:1(9Z)/22:5(4Z,7Z,10Z,13Z,16Z)/18:1(11Z)); TG(16:1(9Z)/22:5(4Z,7Z,10Z,13Z,16Z)/18:1(9Z)); TG(16:1(9Z)/22:5(4Z,7Z,10Z,13Z,16Z)/20:1(11Z)); TG(16:1(9Z)/22:5(4Z,7Z,10Z,13Z,16Z)/20:3(5Z,8Z,11Z)); TG(16:1(9Z)/22:5(4Z,7Z,10Z,13Z,16Z)/22:1(13Z)); TG(16:1(9Z)/22:5(4Z,7Z,10Z,13Z,16Z)/24:1(15Z)); TG(16:1(9Z)/22:5(4Z,7Z,10Z,13Z,16Z)/18:2(9Z,12Z)); TG(16:1(9Z)/22:5(4Z,7Z,10Z,13Z,16Z)/18:3(6Z,9Z,12Z)); TG(16:1(9Z)/22:5(4Z,7Z,10Z,13Z,16Z)/20:2n6); TG(16:1(9Z)/22:5(4Z,7Z,10Z,13Z,16Z)/20:3n6); TG(16:1(9Z)/22:5(4Z,7Z,10Z,13Z,16Z)/20:4(5Z,8Z,11Z,14Z)); TG(16:1(9Z)/22:5(4Z,7Z,10Z,13Z,16Z)/22:2(13Z,16Z)); TG(16:1(9Z)/22:5(4Z,7Z,10Z,13Z,16Z)/22:4(7Z,10Z,13Z,16Z)); TG(16:1(9Z)/22:5(4Z,7Z,10Z,13Z,16Z)/22:5(4Z,7Z,10Z,13Z,16Z)); TG(16:1(9Z)/22:5(4Z,7Z,10Z,13Z,16Z)/18:3(9Z,12Z,15Z)); TG(16:1(9Z)/22:5(4Z,7Z,10Z,13Z,16Z)/18:4(6Z,9Z,12Z,15Z)); TG(16:1(9Z)/22:5(4Z,7Z,10Z,13Z,16Z)/20:4(8Z,11Z,14Z,17Z)); TG(16:1(9Z)/22:5(4Z,7Z,10Z,13Z,16Z)/20:5(5Z,8Z,11Z,14Z,17Z)); TG(16:1(9Z)/22:5(4Z,7Z,10Z,13Z,16Z)/22:5(7Z,10Z,13Z,16Z,19Z)); TG(16:1(9Z)/22:5(4Z,7Z,10Z,13Z,16Z)/22:6(4Z,7Z,10Z,13Z,16Z,19Z)); TG(16:1(9Z)/22:5(4Z,7Z,10Z,13Z,16Z)/O-18:0); TG(16:1(9Z)/18:3(9Z,12Z,15Z)/16:1(9Z)); TG(16:1(9Z)/18:3(9Z,12Z,15Z)/18:1(11Z)); TG(16:1(9Z)/18:3(9Z,12Z,15Z)/18:1(9Z)); TG(16:1(9Z)/18:3(9Z,12Z,15Z)/20:1(11Z)); TG(16:1(9Z)/18:3(9Z,12Z,15Z)/20:3(5Z,8Z,11Z)); TG(16:1(9Z)/18:3(9Z,12Z,15Z)/22:1(13Z)); TG(16:1(9Z)/18:3(9Z,12Z,15Z)/24:1(15Z)); TG(16:1(9Z)/18:3(9Z,12Z,15Z)/18:2(9Z,12Z)); TG(16:1(9Z)/18:3(9Z,12Z,15Z)/18:3(6Z,9Z,12Z)); TG(16:1(9Z)/18:3(9Z,12Z,15Z)/20:2n6); TG(16:1(9Z)/18:3(9Z,12Z,15Z)/20:3n6); TG(16:1(9Z)/18:3(9Z,12Z,15Z)/20:4(5Z,8Z,11Z,14Z)); TG(16:1(9Z)/18:3(9Z,12Z,15Z)/22:2(13Z,16Z)); TG(16:1(9Z)/18:3(9Z,12Z,15Z)/22:4(7Z,10Z,13Z,16Z)); TG(16:1(9Z)/18:3(9Z,12Z,15Z)/22:5(4Z,7Z,10Z,13Z,16Z)); TG(16:1(9Z)/18:3(9Z,12Z,15Z)/18:3(9Z,12Z,15Z)); TG(16:1(9Z)/18:3(9Z,12Z,15Z)/18:4(6Z,9Z,12Z,15Z)); TG(16:1(9Z)/18:3(9Z,12Z,15Z)/20:4(8Z,11Z,14Z,17Z)); TG(16:1(9Z)/18:3(9Z,12Z,15Z)/20:5(5Z,8Z,11Z,14Z,17Z)); TG(16:1(9Z)/18:3(9Z,12Z,15Z)/22:5(7Z,10Z,13Z,16Z,19Z)); TG(16:1(9Z)/18:3(9Z,12Z,15Z)/22:6(4Z,7Z,10Z,13Z,16Z,19Z)); TG(16:1(9Z)/18:3(9Z,12Z,15Z)/O-18:0); TG(16:1(9Z)/18:4(6Z,9Z,12Z,15Z)/16:1(9Z)); TG(16:1(9Z)/18:4(6Z,9Z,12Z,15Z)/18:1(11Z)); TG(16:1(9Z)/18:4(6Z,9Z,12Z,15Z)/18:1(9Z)); TG(16:1(9Z)/18:4(6Z,9Z,12Z,15Z)/20:1(11Z)); TG(16:1(9Z)/18:4(6Z,9Z,12Z,15Z)/20:3(5Z,8Z,11Z)); TG(16:1(9Z)/18:4(6Z,9Z,12Z,15Z)/22:1(13Z)); TG(16:1(9Z)/18:4(6Z,9Z,12Z,15Z)/24:1(15Z)); TG(16:1(9Z)/18:4(6Z,9Z,12Z,15Z)/18:2(9Z,12Z)); TG(16:1(9Z)/18:4(6Z,9Z,12Z,15Z)/18:3(6Z,9Z,12Z)); TG(16:1(9Z)/18:4(6Z,9Z,12Z,15Z)/20:2n6); TG(16:1(9Z)/18:4(6Z,9Z,12Z,15Z)/20:3n6); TG(16:1(9Z)/18:4(6Z,9Z,12Z,15Z)/20:4(5Z,8Z,11Z,14Z)); TG(16:1(9Z)/18:4(6Z,9Z,12Z,15Z)/22:2(13Z,16Z)); TG(16:1(9Z)/18:4(6Z,9Z,12Z,15Z)/22:4(7Z,10Z,13Z,16Z)); TG(16:1(9Z)/18:4(6Z,9Z,12Z,15Z)/22:5(4Z,7Z,10Z,13Z,16Z)); TG(16:1(9Z)/18:4(6Z,9Z,12Z,15Z)/18:3(9Z,12Z,15Z)); TG(16:1(9Z)/18:4(6Z,9Z,12Z,15Z)/18:4(6Z,9Z,12Z,15Z)); TG(16:1(9Z)/18:4(6Z,9Z,12Z,15Z)/20:4(8Z,11Z,14Z,17Z)); TG(16:1(9Z)/18:4(6Z,9Z,12Z,15Z)/20:5(5Z,8Z,11Z,14Z,17Z)); TG(16:1(9Z)/18:4(6Z,9Z,12Z,15Z)/22:5(7Z,10Z,13Z,16Z,19Z)); TG(16:1(9Z)/18:4(6Z,9Z,12Z,15Z)/22:6(4Z,7Z,10Z,13Z,16Z,19Z)); TG(16:1(9Z)/18:4(6Z,9Z,12Z,15Z)/O-18:0); TG(16:1(9Z)/20:4(8Z,11Z,14Z,17Z)/16:1(9Z)); TG(16:1(9Z)/20:4(8Z,11Z,14Z,17Z)/18:1(11Z)); TG(16:1(9Z)/20:4(8Z,11Z,14Z,17Z)/18:1(9Z)); TG(16:1(9Z)/20:4(8Z,11Z,14Z,17Z)/20:1(11Z)); TG(16:1(9Z)/20:4(8Z,11Z,14Z,17Z)/20:3(5Z,8Z,11Z)); TG(16:1(9Z)/20:4(8Z,11Z,14Z,17Z)/22:1(13Z)); TG(16:1(9Z)/20:4(8Z,11Z,14Z,17Z)/24:1(15Z)); TG(16:1(9Z)/20:4(8Z,11Z,14Z,17Z)/18:2(9Z,12Z)); TG(16:1(9Z)/20:4(8Z,11Z,14Z,17Z)/18:3(6Z,9Z,12Z)); TG(16:1(9Z)/20:4(8Z,11Z,14Z,17Z)/20:2n6); TG(16:1(9Z)/20:4(8Z,11Z,14Z,17Z)/20:3n6); TG(16:1(9Z)/20:4(8Z,11Z,14Z,17Z)/20:4(5Z,8Z,11Z,14Z)); TG(16:1(9Z)/20:4(8Z,11Z,14Z,17Z)/22:2(13Z,16Z)); TG(16:1(9Z)/20:4(8Z,11Z,14Z,17Z)/22:4(7Z,10Z,13Z,16Z)); TG(16:1(9Z)/20:4(8Z,11Z,14Z,17Z)/22:5(4Z,7Z,10Z,13Z,16Z)); TG(16:1(9Z)/20:4(8Z,11Z,14Z,17Z)/18:3(9Z,12Z,15Z)); TG(16:1(9Z)/20:4(8Z,11Z,14Z,17Z)/18:4(6Z,9Z,12Z,15Z)); TG(16:1(9Z)/20:4(8Z,11Z,14Z,17Z)/20:4(8Z,11Z,14Z,17Z)); TG(16:1(9Z)/20:4(8Z,11Z,14Z,17Z)/20:5(5Z,8Z,11Z,14Z,17Z)); TG(16:1(9Z)/20:4(8Z,11Z,14Z,17Z)/22:5(7Z,10Z,13Z,16Z,19Z)); TG(16:1(9Z)/20:4(8Z,11Z,14Z,17Z)/22:6(4Z,7Z,10Z,13Z,16Z,19Z)); TG(16:1(9Z)/20:4(8Z,11Z,14Z,17Z)/O-18:0); TG(16:1(9Z)/20:5(5Z,8Z,11Z,14Z,17Z)/16:1(9Z)); TG(16:1(9Z)/20:5(5Z,8Z,11Z,14Z,17Z)/18:1(11Z)); TG(16:1(9Z)/20:5(5Z,8Z,11Z,14Z,17Z)/18:1(9Z)); TG(16:1(9Z)/20:5(5Z,8Z,11Z,14Z,17Z)/20:1(11Z)); TG(16:1(9Z)/20:5(5Z,8Z,11Z,14Z,17Z)/20:3(5Z,8Z,11Z)); TG(16:1(9Z)/20:5(5Z,8Z,11Z,14Z,17Z)/22:1(13Z)); TG(16:1(9Z)/20:5(5Z,8Z,11Z,14Z,17Z)/24:1(15Z)); TG(16:1(9Z)/20:5(5Z,8Z,11Z,14Z,17Z)/18:2(9Z,12Z)); TG(16:1(9Z)/20:5(5Z,8Z,11Z,14Z,17Z)/18:3(6Z,9Z,12Z)); TG(16:1(9Z)/20:5(5Z,8Z,11Z,14Z,17Z)/20:2n6); TG(16:1(9Z)/20:5(5Z,8Z,11Z,14Z,17Z)/20:3n6); TG(16:1(9Z)/20:5(5Z,8Z,11Z,14Z,17Z)/20:4(5Z,8Z,11Z,14Z)); TG(16:1(9Z)/20:5(5Z,8Z,11Z,14Z,17Z)/22:2(13Z,16Z)); TG(16:1(9Z)/20:5(5Z,8Z,11Z,14Z,17Z)/22:4(7Z,10Z,13Z,16Z)); TG(16:1(9Z)/20:5(5Z,8Z,11Z,14Z,17Z)/22:5(4Z,7Z,10Z,13Z,16Z)); TG(16:1(9Z)/20:5(5Z,8Z,11Z,14Z,17Z)/18:3(9Z,12Z,15Z)); TG(16:1(9Z)/20:5(5Z,8Z,11Z,14Z,17Z)/18:4(6Z,9Z,12Z,15Z)); TG(16:1(9Z)/20:5(5Z,8Z,11Z,14Z,17Z)/20:4(8Z,11Z,14Z,17Z)); TG(16:1(9Z)/20:5(5Z,8Z,11Z,14Z,17Z)/20:5(5Z,8Z,11Z,14Z,17Z)); TG(16:1(9Z)/20:5(5Z,8Z,11Z,14Z,17Z)/22:5(7Z,10Z,13Z,16Z,19Z)); TG(16:1(9Z)/20:5(5Z,8Z,11Z,14Z,17Z)/22:6(4Z,7Z,10Z,13Z,16Z,19Z)); TG(16:1(9Z)/20:5(5Z,8Z,11Z,14Z,17Z)/O-18:0); TG(16:1(9Z)/22:5(7Z,10Z,13Z,16Z,19Z)/16:1(9Z)); TG(16:1(9Z)/22:5(7Z,10Z,13Z,16Z,19Z)/18:1(11Z)); TG(16:1(9Z)/22:5(7Z,10Z,13Z,16Z,19Z)/18:1(9Z)); TG(16:1(9Z)/22:5(7Z,10Z,13Z,16Z,19Z)/20:1(11Z)); TG(16:1(9Z)/22:5(7Z,10Z,13Z,16Z,19Z)/20:3(5Z,8Z,11Z)); TG(16:1(9Z)/22:5(7Z,10Z,13Z,16Z,19Z)/22:1(13Z)); TG(16:1(9Z)/22:5(7Z,10Z,13Z,16Z,19Z)/24:1(15Z)); TG(16:1(9Z)/22:5(7Z,10Z,13Z,16Z,19Z)/18:2(9Z,12Z)); TG(16:1(9Z)/22:5(7Z,10Z,13Z,16Z,19Z)/18:3(6Z,9Z,12Z)); TG(16:1(9Z)/22:5(7Z,10Z,13Z,16Z,19Z)/20:2n6); TG(16:1(9Z)/22:5(7Z,10Z,13Z,16Z,19Z)/20:3n6); TG(16:1(9Z)/22:5(7Z,10Z,13Z,16Z,19Z)/20:4(5Z,8Z,11Z,14Z)); TG(16:1(9Z)/22:5(7Z,10Z,13Z,16Z,19Z)/22:2(13Z,16Z)); TG(16:1(9Z)/22:5(7Z,10Z,13Z,16Z,19Z)/22:4(7Z,10Z,13Z,16Z)); TG(16:1(9Z)/22:5(7Z,10Z,13Z,16Z,19Z)/22:5(4Z,7Z,10Z,13Z,16Z)); TG(16:1(9Z)/22:5(7Z,10Z,13Z,16Z,19Z)/18:3(9Z,12Z,15Z)); TG(16:1(9Z)/22:5(7Z,10Z,13Z,16Z,19Z)/18:4(6Z,9Z,12Z,15Z)); TG(16:1(9Z)/22:5(7Z,10Z,13Z,16Z,19Z)/20:4(8Z,11Z,14Z,17Z)); TG(16:1(9Z)/22:5(7Z,10Z,13Z,16Z,19Z)/20:5(5Z,8Z,11Z,14Z,17Z)); TG(16:1(9Z)/22:5(7Z,10Z,13Z,16Z,19Z)/22:5(7Z,10Z,13Z,16Z,19Z)); TG(16:1(9Z)/22:5(7Z,10Z,13Z,16Z,19Z)/22:6(4Z,7Z,10Z,13Z,16Z,19Z)); TG(16:1(9Z)/22:5(7Z,10Z,13Z,16Z,19Z)/O-18:0); TG(16:1(9Z)/22:6(4Z,7Z,10Z,13Z,16Z,19Z)/16:1(9Z)); TG(16:1(9Z)/22:6(4Z,7Z,10Z,13Z,16Z,19Z)/18:1(11Z)); TG(16:1(9Z)/22:6(4Z,7Z,10Z,13Z,16Z,19Z)/18:1(9Z)); TG(16:1(9Z)/22:6(4Z,7Z,10Z,13Z,16Z,19Z)/20:1(11Z)); TG(16:1(9Z)/22:6(4Z,7Z,10Z,13Z,16Z,19Z)/20:3(5Z,8Z,11Z)); TG(16:1(9Z)/22:6(4Z,7Z,10Z,13Z,16Z,19Z)/22:1(13Z)); TG(16:1(9Z)/22:6(4Z,7Z,10Z,13Z,16Z,19Z)/24:1(15Z)); TG(16:1(9Z)/22:6(4Z,7Z,10Z,13Z,16Z,19Z)/18:2(9Z,12Z)); TG(16:1(9Z)/22:6(4Z,7Z,10Z,13Z,16Z,19Z)/18:3(6Z,9Z,12Z)); TG(16:1(9Z)/22:6(4Z,7Z,10Z,13Z,16Z,19Z)/20:2n6); TG(16:1(9Z)/22:6(4Z,7Z,10Z,13Z,16Z,19Z)/20:3n6); TG(16:1(9Z)/22:6(4Z,7Z,10Z,13Z,16Z,19Z)/20:4(5Z,8Z,11Z,14Z)); TG(16:1(9Z)/22:6(4Z,7Z,10Z,13Z,16Z,19Z)/22:2(13Z,16Z)); TG(16:1(9Z)/22:6(4Z,7Z,10Z,13Z,16Z,19Z)/22:4(7Z,10Z,13Z,16Z)); TG(16:1(9Z)/22:6(4Z,7Z,10Z,13Z,16Z,19Z)/22:5(4Z,7Z,10Z,13Z,16Z)); TG(16:1(9Z)/22:6(4Z,7Z,10Z,13Z,16Z,19Z)/18:3(9Z,12Z,15Z)); TG(16:1(9Z)/22:6(4Z,7Z,10Z,13Z,16Z,19Z)/18:4(6Z,9Z,12Z,15Z)); TG(16:1(9Z)/22:6(4Z,7Z,10Z,13Z,16Z,19Z)/20:4(8Z,11Z,14Z,17Z)); TG(16:1(9Z)/22:6(4Z,7Z,10Z,13Z,16Z,19Z)/20:5(5Z,8Z,11Z,14Z,17Z)); TG(16:1(9Z)/22:6(4Z,7Z,10Z,13Z,16Z,19Z)/22:5(7Z,10Z,13Z,16Z,19Z)); TG(16:1(9Z)/22:6(4Z,7Z,10Z,13Z,16Z,19Z)/22:6(4Z,7Z,10Z,13Z,16Z,19Z)); TG(16:1(9Z)/22:6(4Z,7Z,10Z,13Z,16Z,19Z)/O-18:0); TG(16:1(9Z)/O-18:0/16:1(9Z)); TG(16:1(9Z)/O-18:0/18:1(11Z)); TG(16:1(9Z)/O-18:0/18:1(9Z)); TG(16:1(9Z)/O-18:0/20:1(11Z)); TG(16:1(9Z)/O-18:0/20:3(5Z,8Z,11Z)); TG(16:1(9Z)/O-18:0/22:1(13Z)); TG(16:1(9Z)/O-18:0/24:1(15Z)); TG(16:1(9Z)/O-18:0/18:2(9Z,12Z)); TG(16:1(9Z)/O-18:0/18:3(6Z,9Z,12Z)); TG(16:1(9Z)/O-18:0/20:2n6); TG(16:1(9Z)/O-18:0/20:3n6); TG(16:1(9Z)/O-18:0/20:4(5Z,8Z,11Z,14Z)); TG(16:1(9Z)/O-18:0/22:2(13Z,16Z)); TG(16:1(9Z)/O-18:0/22:4(7Z,10Z,13Z,16Z)); TG(16:1(9Z)/O-18:0/22:5(4Z,7Z,10Z,13Z,16Z)); TG(16:1(9Z)/O-18:0/18:3(9Z,12Z,15Z)); TG(16:1(9Z)/O-18:0/18:4(6Z,9Z,12Z,15Z)); TG(16:1(9Z)/O-18:0/20:4(8Z,11Z,14Z,17Z)); TG(16:1(9Z)/O-18:0/20:5(5Z,8Z,11Z,14Z,17Z)); TG(16:1(9Z)/O-18:0/22:5(7Z,10Z,13Z,16Z,19Z)); TG(16:1(9Z)/O-18:0/22:6(4Z,7Z,10Z,13Z,16Z,19Z)); TG(18:1(11Z)/14:0/20:1(11Z)); TG(18:1(11Z)/14:0/20:3(5Z,8Z,11Z)); TG(18:1(11Z)/14:0/22:1(13Z)); TG(18:1(11Z)/14:0/24:1(15Z)); TG(18:1(11Z)/14:0/18:3(6Z,9Z,12Z)); TG(18:1(11Z)/14:0/20:2n6); TG(18:1(11Z)/14:0/20:3n6); TG(18:1(11Z)/14:0/20:4(5Z,8Z,11Z,14Z)); TG(18:1(11Z)/14:0/22:2(13Z,16Z)); TG(18:1(11Z)/14:0/22:4(7Z,10Z,13Z,16Z)); TG(18:1(11Z)/14:0/22:5(4Z,7Z,10Z,13Z,16Z)); TG(18:1(11Z)/14:0/18:3(9Z,12Z,15Z)); TG(18:1(11Z)/14:0/18:4(6Z,9Z,12Z,15Z)); TG(18:1(11Z)/14:0/20:4(8Z,11Z,14Z,17Z)); TG(18:1(11Z)/14:0/20:5(5Z,8Z,11Z,14Z,17Z)); TG(18:1(11Z)/14:0/22:5(7Z,10Z,13Z,16Z,19Z)); TG(18:1(11Z)/14:0/22:6(4Z,7Z,10Z,13Z,16Z,19Z)); TG(18:1(11Z)/14:0/O-18:0); TG(18:1(11Z)/15:0/18:1(11Z)); TG(18:1(11Z)/15:0/18:1(9Z)); TG(18:1(11Z)/15:0/20:1(11Z)); TG(18:1(11Z)/15:0/20:3(5Z,8Z,11Z)); TG(18:1(11Z)/15:0/22:1(13Z)); TG(18:1(11Z)/15:0/24:1(15Z)); TG(18:1(11Z)/15:0/18:2(9Z,12Z)); TG(18:1(11Z)/15:0/18:3(6Z,9Z,12Z)); TG(18:1(11Z)/15:0/20:2n6); TG(18:1(11Z)/15:0/20:3n6); TG(18:1(11Z)/15:0/20:4(5Z,8Z,11Z,14Z)); TG(18:1(11Z)/15:0/22:2(13Z,16Z)); TG(18:1(11Z)/15:0/22:4(7Z,10Z,13Z,16Z)); TG(18:1(11Z)/15:0/22:5(4Z,7Z,10Z,13Z,16Z)); TG(18:1(11Z)/15:0/18:3(9Z,12Z,15Z)); TG(18:1(11Z)/15:0/18:4(6Z,9Z,12Z,15Z)); TG(18:1(11Z)/15:0/20:4(8Z,11Z,14Z,17Z)); TG(18:1(11Z)/15:0/20:5(5Z,8Z,11Z,14Z,17Z)); TG(18:1(11Z)/15:0/22:5(7Z,10Z,13Z,16Z,19Z)); TG(18:1(11Z)/15:0/22:6(4Z,7Z,10Z,13Z,16Z,19Z)); TG(18:1(11Z)/15:0/O-18:0); TG(18:1(11Z)/16:0/20:1(11Z)); TG(18:1(11Z)/16:0/20:3(5Z,8Z,11Z)); TG(18:1(11Z)/16:0/22:1(13Z)); TG(18:1(11Z)/16:0/24:1(15Z)); TG(18:1(11Z)/16:0/18:3(6Z,9Z,12Z)); TG(18:1(11Z)/16:0/20:2n6); TG(18:1(11Z)/16:0/20:3n6); TG(18:1(11Z)/16:0/22:2(13Z,16Z)); TG(18:1(11Z)/16:0/22:4(7Z,10Z,13Z,16Z)); TG(18:1(11Z)/16:0/22:5(4Z,7Z,10Z,13Z,16Z)); TG(18:1(11Z)/16:0/18:4(6Z,9Z,12Z,15Z)); TG(18:1(11Z)/16:0/20:4(8Z,11Z,14Z,17Z)); TG(18:1(11Z)/16:0/20:5(5Z,8Z,11Z,14Z,17Z)); TG(18:1(11Z)/16:0/22:5(7Z,10Z,13Z,16Z,19Z)); TG(18:1(11Z)/16:0/22:6(4Z,7Z,10Z,13Z,16Z,19Z)); TG(18:1(11Z)/16:0/O-18:0); TG(18:1(11Z)/18:0/20:1(11Z)); TG(18:1(11Z)/18:0/20:3(5Z,8Z,11Z)); TG(18:1(11Z)/18:0/22:1(13Z)); TG(18:1(11Z)/18:0/24:1(15Z)); TG(18:1(11Z)/18:0/18:3(6Z,9Z,12Z)); TG(18:1(11Z)/18:0/20:2n6); TG(18:1(11Z)/18:0/20:3n6); TG(18:1(11Z)/18:0/20:4(5Z,8Z,11Z,14Z)); TG(18:1(11Z)/18:0/22:2(13Z,16Z)); TG(18:1(11Z)/18:0/22:4(7Z,10Z,13Z,16Z)); TG(18:1(11Z)/18:0/22:5(4Z,7Z,10Z,13Z,16Z)); TG(18:1(11Z)/18:0/18:3(9Z,12Z,15Z)); TG(18:1(11Z)/18:0/18:4(6Z,9Z,12Z,15Z)); TG(18:1(11Z)/18:0/20:4(8Z,11Z,14Z,17Z)); TG(18:1(11Z)/18:0/20:5(5Z,8Z,11Z,14Z,17Z)); TG(18:1(11Z)/18:0/22:5(7Z,10Z,13Z,16Z,19Z)); TG(18:1(11Z)/18:0/22:6(4Z,7Z,10Z,13Z,16Z,19Z)); TG(18:1(11Z)/18:0/O-18:0); TG(18:1(11Z)/20:0/18:1(11Z)); TG(18:1(11Z)/20:0/18:1(9Z)); TG(18:1(11Z)/20:0/20:1(11Z)); TG(18:1(11Z)/20:0/20:3(5Z,8Z,11Z)); TG(18:1(11Z)/20:0/22:1(13Z)); TG(18:1(11Z)/20:0/24:1(15Z)); TG(18:1(11Z)/20:0/18:2(9Z,12Z)); TG(18:1(11Z)/20:0/18:3(6Z,9Z,12Z)); TG(18:1(11Z)/20:0/20:2n6); TG(18:1(11Z)/20:0/20:3n6); TG(18:1(11Z)/20:0/20:4(5Z,8Z,11Z,14Z)); TG(18:1(11Z)/20:0/22:2(13Z,16Z)); TG(18:1(11Z)/20:0/22:4(7Z,10Z,13Z,16Z)); TG(18:1(11Z)/20:0/22:5(4Z,7Z,10Z,13Z,16Z)); TG(18:1(11Z)/20:0/18:3(9Z,12Z,15Z)); TG(18:1(11Z)/20:0/18:4(6Z,9Z,12Z,15Z)); TG(18:1(11Z)/20:0/20:4(8Z,11Z,14Z,17Z)); TG(18:1(11Z)/20:0/20:5(5Z,8Z,11Z,14Z,17Z)); TG(18:1(11Z)/20:0/22:5(7Z,10Z,13Z,16Z,19Z)); TG(18:1(11Z)/20:0/22:6(4Z,7Z,10Z,13Z,16Z,19Z)); TG(18:1(11Z)/20:0/O-18:0); TG(18:1(11Z)/22:0/18:1(11Z)); TG(18:1(11Z)/22:0/18:1(9Z)); TG(18:1(11Z)/22:0/20:1(11Z)); TG(18:1(11Z)/22:0/20:3(5Z,8Z,11Z)); TG(18:1(11Z)/22:0/22:1(13Z)); TG(18:1(11Z)/22:0/24:1(15Z)); TG(18:1(11Z)/22:0/18:2(9Z,12Z)); TG(18:1(11Z)/22:0/18:3(6Z,9Z,12Z)); TG(18:1(11Z)/22:0/20:2n6); TG(18:1(11Z)/22:0/20:3n6); TG(18:1(11Z)/22:0/20:4(5Z,8Z,11Z,14Z)); TG(18:1(11Z)/22:0/22:2(13Z,16Z)); TG(18:1(11Z)/22:0/22:4(7Z,10Z,13Z,16Z)); TG(18:1(11Z)/22:0/22:5(4Z,7Z,10Z,13Z,16Z)); TG(18:1(11Z)/22:0/18:3(9Z,12Z,15Z)); TG(18:1(11Z)/22:0/18:4(6Z,9Z,12Z,15Z)); TG(18:1(11Z)/22:0/20:4(8Z,11Z,14Z,17Z)); TG(18:1(11Z)/22:0/20:5(5Z,8Z,11Z,14Z,17Z)); TG(18:1(11Z)/22:0/22:5(7Z,10Z,13Z,16Z,19Z)); TG(18:1(11Z)/22:0/22:6(4Z,7Z,10Z,13Z,16Z,19Z)); TG(18:1(11Z)/22:0/O-18:0); TG(18:1(11Z)/24:0/18:1(11Z)); TG(18:1(11Z)/24:0/18:1(9Z)); TG(18:1(11Z)/24:0/20:1(11Z)); TG(18:1(11Z)/24:0/20:3(5Z,8Z,11Z)); TG(18:1(11Z)/24:0/22:1(13Z)); TG(18:1(11Z)/24:0/24:1(15Z)); TG(18:1(11Z)/24:0/18:2(9Z,12Z)); TG(18:1(11Z)/24:0/18:3(6Z,9Z,12Z)); TG(18:1(11Z)/24:0/20:2n6); TG(18:1(11Z)/24:0/20:3n6); TG(18:1(11Z)/24:0/20:4(5Z,8Z,11Z,14Z)); TG(18:1(11Z)/24:0/22:2(13Z,16Z)); TG(18:1(11Z)/24:0/22:4(7Z,10Z,13Z,16Z)); TG(18:1(11Z)/24:0/22:5(4Z,7Z,10Z,13Z,16Z)); TG(18:1(11Z)/24:0/18:3(9Z,12Z,15Z)); TG(18:1(11Z)/24:0/18:4(6Z,9Z,12Z,15Z)); TG(18:1(11Z)/24:0/20:4(8Z,11Z,14Z,17Z)); TG(18:1(11Z)/24:0/20:5(5Z,8Z,11Z,14Z,17Z)); TG(18:1(11Z)/24:0/22:5(7Z,10Z,13Z,16Z,19Z)); TG(18:1(11Z)/24:0/22:6(4Z,7Z,10Z,13Z,16Z,19Z)); TG(18:1(11Z)/24:0/O-18:0); TG(18:1(11Z)/14:1(9Z)/18:1(11Z)); TG(18:1(11Z)/14:1(9Z)/18:1(9Z)); TG(18:1(11Z)/14:1(9Z)/20:1(11Z)); TG(18:1(11Z)/14:1(9Z)/20:3(5Z,8Z,11Z)); TG(18:1(11Z)/14:1(9Z)/22:1(13Z)); TG(18:1(11Z)/14:1(9Z)/24:1(15Z)); TG(18:1(11Z)/14:1(9Z)/18:2(9Z,12Z)); TG(18:1(11Z)/14:1(9Z)/18:3(6Z,9Z,12Z)); TG(18:1(11Z)/14:1(9Z)/20:2n6); TG(18:1(11Z)/14:1(9Z)/20:3n6); TG(18:1(11Z)/14:1(9Z)/20:4(5Z,8Z,11Z,14Z)); TG(18:1(11Z)/14:1(9Z)/22:2(13Z,16Z)); TG(18:1(11Z)/14:1(9Z)/22:4(7Z,10Z,13Z,16Z)); TG(18:1(11Z)/14:1(9Z)/22:5(4Z,7Z,10Z,13Z,16Z)); TG(18:1(11Z)/14:1(9Z)/18:3(9Z,12Z,15Z)); TG(18:1(11Z)/14:1(9Z)/18:4(6Z,9Z,12Z,15Z)); TG(18:1(11Z)/14:1(9Z)/20:4(8Z,11Z,14Z,17Z)); TG(18:1(11Z)/14:1(9Z)/20:5(5Z,8Z,11Z,14Z,17Z)); TG(18:1(11Z)/14:1(9Z)/22:5(7Z,10Z,13Z,16Z,19Z)); TG(18:1(11Z)/14:1(9Z)/22:6(4Z,7Z,10Z,13Z,16Z,19Z)); TG(18:1(11Z)/14:1(9Z)/O-18:0); TG(18:1(11Z)/16:1(9Z)/20:1(11Z)); TG(18:1(11Z)/16:1(9Z)/20:3(5Z,8Z,11Z)); TG(18:1(11Z)/16:1(9Z)/22:1(13Z)); TG(18:1(11Z)/16:1(9Z)/24:1(15Z)); TG(18:1(11Z)/16:1(9Z)/18:3(6Z,9Z,12Z)); TG(18:1(11Z)/16:1(9Z)/20:2n6); TG(18:1(11Z)/16:1(9Z)/20:3n6); TG(18:1(11Z)/16:1(9Z)/20:4(5Z,8Z,11Z,14Z)); TG(18:1(11Z)/16:1(9Z)/22:2(13Z,16Z)); TG(18:1(11Z)/16:1(9Z)/22:4(7Z,10Z,13Z,16Z)); TG(18:1(11Z)/16:1(9Z)/22:5(4Z,7Z,10Z,13Z,16Z)); TG(18:1(11Z)/16:1(9Z)/18:3(9Z,12Z,15Z)); TG(18:1(11Z)/16:1(9Z)/18:4(6Z,9Z,12Z,15Z)); TG(18:1(11Z)/16:1(9Z)/20:4(8Z,11Z,14Z,17Z)); TG(18:1(11Z)/16:1(9Z)/20:5(5Z,8Z,11Z,14Z,17Z)); TG(18:1(11Z)/16:1(9Z)/22:5(7Z,10Z,13Z,16Z,19Z)); TG(18:1(11Z)/16:1(9Z)/22:6(4Z,7Z,10Z,13Z,16Z,19Z)); TG(18:1(11Z)/16:1(9Z)/O-18:0); TG(18:1(11Z)/18:1(11Z)/18:1(11Z)); TG(18:1(11Z)/18:1(11Z)/18:1(9Z)); TG(18:1(11Z)/18:1(11Z)/20:1(11Z)); TG(18:1(11Z)/18:1(11Z)/20:3(5Z,8Z,11Z)); TG(18:1(11Z)/18:1(11Z)/22:1(13Z)); TG(18:1(11Z)/18:1(11Z)/24:1(15Z)); TG(18:1(11Z)/18:1(11Z)/18:2(9Z,12Z)); TG(18:1(11Z)/18:1(11Z)/18:3(6Z,9Z,12Z)); TG(18:1(11Z)/18:1(11Z)/20:2n6); TG(18:1(11Z)/18:1(11Z)/20:3n6); TG(18:1(11Z)/18:1(11Z)/20:4(5Z,8Z,11Z,14Z)); TG(18:1(11Z)/18:1(11Z)/22:2(13Z,16Z)); TG(18:1(11Z)/18:1(11Z)/22:4(7Z,10Z,13Z,16Z)); TG(18:1(11Z)/18:1(11Z)/22:5(4Z,7Z,10Z,13Z,16Z)); TG(18:1(11Z)/18:1(11Z)/18:3(9Z,12Z,15Z)); TG(18:1(11Z)/18:1(11Z)/18:4(6Z,9Z,12Z,15Z)); TG(18:1(11Z)/18:1(11Z)/20:4(8Z,11Z,14Z,17Z)); TG(18:1(11Z)/18:1(11Z)/20:5(5Z,8Z,11Z,14Z,17Z)); TG(18:1(11Z)/18:1(11Z)/22:5(7Z,10Z,13Z,16Z,19Z)); TG(18:1(11Z)/18:1(11Z)/22:6(4Z,7Z,10Z,13Z,16Z,19Z)); TG(18:1(11Z)/18:1(11Z)/O-18:0); TG(18:1(11Z)/18:1(9Z)/18:1(11Z)); TG(18:1(11Z)/18:1(9Z)/18:1(9Z)); TG(18:1(11Z)/18:1(9Z)/20:1(11Z)); TG(18:1(11Z)/18:1(9Z)/20:3(5Z,8Z,11Z)); TG(18:1(11Z)/18:1(9Z)/22:1(13Z)); TG(18:1(11Z)/18:1(9Z)/24:1(15Z)); TG(18:1(11Z)/18:1(9Z)/18:2(9Z,12Z)); TG(18:1(11Z)/18:1(9Z)/18:3(6Z,9Z,12Z)); TG(18:1(11Z)/18:1(9Z)/20:2n6); TG(18:1(11Z)/18:1(9Z)/20:3n6); TG(18:1(11Z)/18:1(9Z)/20:4(5Z,8Z,11Z,14Z)); TG(18:1(11Z)/18:1(9Z)/22:2(13Z,16Z)); TG(18:1(11Z)/18:1(9Z)/22:4(7Z,10Z,13Z,16Z)); TG(18:1(11Z)/18:1(9Z)/22:5(4Z,7Z,10Z,13Z,16Z)); TG(18:1(11Z)/18:1(9Z)/18:3(9Z,12Z,15Z)); TG(18:1(11Z)/18:1(9Z)/18:4(6Z,9Z,12Z,15Z)); TG(18:1(11Z)/18:1(9Z)/20:4(8Z,11Z,14Z,17Z)); TG(18:1(11Z)/18:1(9Z)/20:5(5Z,8Z,11Z,14Z,17Z)); TG(18:1(11Z)/18:1(9Z)/22:5(7Z,10Z,13Z,16Z,19Z)); TG(18:1(11Z)/18:1(9Z)/22:6(4Z,7Z,10Z,13Z,16Z,19Z)); TG(18:1(11Z)/18:1(9Z)/O-18:0); TG(18:1(11Z)/20:1(11Z)/18:1(11Z)); TG(18:1(11Z)/20:1(11Z)/18:1(9Z)); TG(18:1(11Z)/20:1(11Z)/20:1(11Z)); TG(18:1(11Z)/20:1(11Z)/20:3(5Z,8Z,11Z)); TG(18:1(11Z)/20:1(11Z)/22:1(13Z)); TG(18:1(11Z)/20:1(11Z)/24:1(15Z)); TG(18:1(11Z)/20:1(11Z)/18:2(9Z,12Z)); TG(18:1(11Z)/20:1(11Z)/18:3(6Z,9Z,12Z)); TG(18:1(11Z)/20:1(11Z)/20:2n6); TG(18:1(11Z)/20:1(11Z)/20:3n6); TG(18:1(11Z)/20:1(11Z)/20:4(5Z,8Z,11Z,14Z)); TG(18:1(11Z)/20:1(11Z)/22:2(13Z,16Z)); TG(18:1(11Z)/20:1(11Z)/22:4(7Z,10Z,13Z,16Z)); TG(18:1(11Z)/20:1(11Z)/22:5(4Z,7Z,10Z,13Z,16Z)); TG(18:1(11Z)/20:1(11Z)/18:3(9Z,12Z,15Z)); TG(18:1(11Z)/20:1(11Z)/18:4(6Z,9Z,12Z,15Z)); TG(18:1(11Z)/20:1(11Z)/20:4(8Z,11Z,14Z,17Z)); TG(18:1(11Z)/20:1(11Z)/20:5(5Z,8Z,11Z,14Z,17Z)); TG(18:1(11Z)/20:1(11Z)/22:5(7Z,10Z,13Z,16Z,19Z)); TG(18:1(11Z)/20:1(11Z)/22:6(4Z,7Z,10Z,13Z,16Z,19Z)); TG(18:1(11Z)/20:1(11Z)/O-18:0); TG(18:1(11Z)/20:3(5Z,8Z,11Z)/18:1(11Z)); TG(18:1(11Z)/20:3(5Z,8Z,11Z)/18:1(9Z)); TG(18:1(11Z)/20:3(5Z,8Z,11Z)/20:1(11Z)); TG(18:1(11Z)/20:3(5Z,8Z,11Z)/20:3(5Z,8Z,11Z)); TG(18:1(11Z)/20:3(5Z,8Z,11Z)/22:1(13Z)); TG(18:1(11Z)/20:3(5Z,8Z,11Z)/24:1(15Z)); TG(18:1(11Z)/20:3(5Z,8Z,11Z)/18:2(9Z,12Z)); TG(18:1(11Z)/20:3(5Z,8Z,11Z)/18:3(6Z,9Z,12Z)); TG(18:1(11Z)/20:3(5Z,8Z,11Z)/20:2n6); TG(18:1(11Z)/20:3(5Z,8Z,11Z)/20:3n6); TG(18:1(11Z)/20:3(5Z,8Z,11Z)/20:4(5Z,8Z,11Z,14Z)); TG(18:1(11Z)/20:3(5Z,8Z,11Z)/22:2(13Z,16Z)); TG(18:1(11Z)/20:3(5Z,8Z,11Z)/22:4(7Z,10Z,13Z,16Z)); TG(18:1(11Z)/20:3(5Z,8Z,11Z)/22:5(4Z,7Z,10Z,13Z,16Z)); TG(18:1(11Z)/20:3(5Z,8Z,11Z)/18:3(9Z,12Z,15Z)); TG(18:1(11Z)/20:3(5Z,8Z,11Z)/18:4(6Z,9Z,12Z,15Z)); TG(18:1(11Z)/20:3(5Z,8Z,11Z)/20:4(8Z,11Z,14Z,17Z)); TG(18:1(11Z)/20:3(5Z,8Z,11Z)/20:5(5Z,8Z,11Z,14Z,17Z)); TG(18:1(11Z)/20:3(5Z,8Z,11Z)/22:5(7Z,10Z,13Z,16Z,19Z)); TG(18:1(11Z)/20:3(5Z,8Z,11Z)/22:6(4Z,7Z,10Z,13Z,16Z,19Z)); TG(18:1(11Z)/20:3(5Z,8Z,11Z)/O-18:0); TG(18:1(11Z)/22:1(13Z)/18:1(11Z)); TG(18:1(11Z)/22:1(13Z)/18:1(9Z)); TG(18:1(11Z)/22:1(13Z)/20:1(11Z)); TG(18:1(11Z)/22:1(13Z)/20:3(5Z,8Z,11Z)); TG(18:1(11Z)/22:1(13Z)/22:1(13Z)); TG(18:1(11Z)/22:1(13Z)/24:1(15Z)); TG(18:1(11Z)/22:1(13Z)/18:2(9Z,12Z)); TG(18:1(11Z)/22:1(13Z)/18:3(6Z,9Z,12Z)); TG(18:1(11Z)/22:1(13Z)/20:2n6); TG(18:1(11Z)/22:1(13Z)/20:3n6); TG(18:1(11Z)/22:1(13Z)/20:4(5Z,8Z,11Z,14Z)); TG(18:1(11Z)/22:1(13Z)/22:2(13Z,16Z)); TG(18:1(11Z)/22:1(13Z)/22:4(7Z,10Z,13Z,16Z)); TG(18:1(11Z)/22:1(13Z)/22:5(4Z,7Z,10Z,13Z,16Z)); TG(18:1(11Z)/22:1(13Z)/18:3(9Z,12Z,15Z)); TG(18:1(11Z)/22:1(13Z)/18:4(6Z,9Z,12Z,15Z)); TG(18:1(11Z)/22:1(13Z)/20:4(8Z,11Z,14Z,17Z)); TG(18:1(11Z)/22:1(13Z)/20:5(5Z,8Z,11Z,14Z,17Z)); TG(18:1(11Z)/22:1(13Z)/22:5(7Z,10Z,13Z,16Z,19Z)); TG(18:1(11Z)/22:1(13Z)/22:6(4Z,7Z,10Z,13Z,16Z,19Z)); TG(18:1(11Z)/22:1(13Z)/O-18:0); TG(18:1(11Z)/24:1(15Z)/18:1(11Z)); TG(18:1(11Z)/24:1(15Z)/18:1(9Z)); TG(18:1(11Z)/24:1(15Z)/20:1(11Z)); TG(18:1(11Z)/24:1(15Z)/20:3(5Z,8Z,11Z)); TG(18:1(11Z)/24:1(15Z)/22:1(13Z))